Pathway: Nucleotide metabolism - Pseudodesulfovibrio aespoeensis
KEGG pathway das01232
Organism: Pseudodesulfovibrio aespoeensis (Prokaryotes > Bacteria > Thermodesulfobacteriota > Pseudodesulfovibrio)
Genes are placed on KEGG's reference pathway by orthology. The organism may not use every step.
Class: Pathway map

[Guanine ribonucleotide biosynthesis, IMP => GDP,GTP (module M00050, complete in this genome)]
1. IMP => Xanthosine 5'-phosphate. IMP + NAD+ + H2O <=> Xanthosine 5'-phosphate + NADH + H+ (R01130, EC 1.1.1.205). Catalysed by IMP dehydrogenase: Daes_2457.
2. Xanthosine 5'-phosphate => GMP. ATP + Xanthosine 5'-phosphate + Ammonia <=> AMP + Diphosphate + GMP (R01230, EC 6.3.5.2). Catalysed by GMP synthase (glutamine-hydrolysing): Daes_2456, Daes_3051. Alternatively: ATP + Xanthosine 5'-phosphate + L-Glutamine + H2O <=> AMP + Diphosphate + GMP + L-Glutamate (R01231, EC 6.3.5.2). Catalysed by GMP synthase (glutamine-hydrolysing): Daes_2456, Daes_3051.
3. GMP <=> GDP. ATP + GMP <=> ADP + GDP (R00332, EC 2.7.4.8). Catalysed by guanylate kinase: Daes_2313.
4. GDP <=> GTP. ATP + GDP <=> ADP + GTP (R00330, EC 2.7.4.6). Catalysed by nucleoside-diphosphate kinase: Daes_1508.

[Pyrimidine ribonucleotide biosynthesis, UMP => UDP/UTP,CDP/CTP (module M00052, complete in this genome)]
1. UMP <=> UDP. ATP + UMP <=> ADP + UDP (R00158, EC 2.7.4.22). Catalysed by uridylate kinase: Daes_2182.
2. UDP <=> UTP. ATP + UDP <=> ADP + UTP (R00156, EC 2.7.4.6). Catalysed by nucleoside-diphosphate kinase: Daes_1508.
3. UTP => CTP. ATP + UTP + Ammonia <=> ADP + Orthophosphate + CTP (R00571, EC 6.3.4.2). Catalysed by CTP synthase: Daes_1469. Alternatively: ATP + UTP + L-Glutamine + H2O <=> ADP + Orthophosphate + CTP + L-Glutamate (R00573, EC 6.3.4.2). Catalysed by CTP synthase: Daes_1469.
4. CTP <=> CDP. ATP + CDP <=> ADP + CTP (R00570, EC 2.7.4.6). Catalysed by nucleoside-diphosphate kinase: Daes_1508.

[Adenine ribonucleotide biosynthesis, IMP => ADP,ATP (module M00049, complete in this genome)]
1. IMP => N6-(1,2-Dicarboxyethyl)-AMP. GTP + IMP + L-Aspartate <=> GDP + Orthophosphate + N6-(1,2-Dicarboxyethyl)-AMP (R01135, EC 6.3.4.4). Catalysed by adenylosuccinate synthase: Daes_1053.
2. N6-(1,2-Dicarboxyethyl)-AMP => AMP. N6-(1,2-Dicarboxyethyl)-AMP <=> Fumarate + AMP (R01083, EC 4.3.2.2). Catalysed by adenylosuccinate lyase: Daes_2508.
3. AMP <=> ADP. ATP + AMP <=> 2 ADP (R00127, EC 2.7.4.3). Catalysed by adenylate kinase: Daes_1532.
4. ADP <=> ATP. ATP + NDP <=> ADP + Nucleoside triphosphate (R00331, EC 2.7.4.6). Catalysed by nucleoside-diphosphate kinase: Daes_1508.

[Deoxyribonucleotide biosynthesis, ADP/GDP/CDP/UDP => dATP/dGTP/dCTP/dUTP (module M00053, partly present)]
1. ADP => dADP. dADP + Thioredoxin disulfide + H2O <=> Thioredoxin + ADP (R02017, EC 1.17.4.1). Catalysed by ribonucleoside-diphosphate reductase alpha chain: Daes_3096.
2. dADP <=> dATP. ATP + dADP <=> ADP + dATP (R01137, EC 2.7.4.6). Catalysed by nucleoside-diphosphate kinase: Daes_1508.
3. New starting compound: GDP => dGDP. dGDP + Thioredoxin disulfide + H2O <=> GDP + Thioredoxin (R02019, EC 1.17.4.1). Catalysed by ribonucleoside-diphosphate reductase alpha chain: Daes_3096.
4. dGDP <=> dGTP. ATP + dGDP <=> ADP + dGTP (R01857, EC 2.7.4.6). Catalysed by nucleoside-diphosphate kinase: Daes_1508.
5. New starting compound: CDP => dCDP. dCDP + Thioredoxin disulfide + H2O <=> Thioredoxin + CDP (R02024, EC 1.17.4.1). Catalysed by ribonucleoside-diphosphate reductase alpha chain: Daes_3096.
6. dCDP <=> dCTP. ATP + dCDP <=> ADP + dCTP (R02326, EC 2.7.4.6). Catalysed by nucleoside-diphosphate kinase: Daes_1508.
7. New starting compound: UDP <=> dUDP. dUDP + Thioredoxin disulfide + H2O <=> Thioredoxin + UDP (R02018, EC 1.17.4.1). Catalysed by ribonucleoside-diphosphate reductase alpha chain: Daes_3096.
8. dUDP <=> dUTP. ATP + dUDP <=> ADP + dUTP (R02331, EC 2.7.4.6). Catalysed by nucleoside-diphosphate kinase: Daes_1508.

[Pyrimidine deoxyribonucleotide biosynthesis, UDP => dTTP (module M00938, partly present)]
1. UDP <=> dUDP. Reaction R02018 (Daes_3096), as in step 7 of module M00053.
2. dUDP <=> dUTP. Reaction R02331 (Daes_1508), as in step 8 of module M00053.
3. dUTP => dUMP. dUTP + H2O <=> dUMP + Diphosphate (R02100, EC 3.6.1.23). Catalysed by dUTP diphosphatase: Daes_1520.
4. dUMP => dTMP. 5,10-Methylenetetrahydrofolate + dUMP + NADPH + H+ <=> Tetrahydrofolate + dTMP + NADP+ (R06613, EC 2.1.1.148). Catalysed by thymidylate synthase (FAD): Daes_2190.
5. dTMP => dTDP. ATP + dTMP <=> ADP + dTDP (R02094, EC 2.7.4.9). Catalysed by dTMP kinase: Daes_1749.
6. dTDP <=> dTTP. ATP + dTDP <=> ADP + dTTP (R02093, EC 2.7.4.6). Catalysed by nucleoside-diphosphate kinase: Daes_1508.

[Adenine ribonucleotide degradation, AMP => Urate (module M00958, partly present)]
1. AMP => IMP. Reaction R00181. No gene is listed for this step.
2. IMP => Inosine. IMP + H2O <=> Inosine + Orthophosphate (R01126, EC 3.1.3.5). Catalysed by 5'/3'-nucleotidase: Daes_1747; 5'-nucleotidase / UDP-sugar diphosphatase: Daes_2586.
3. From the substrate of step 1: AMP => Adenosine. AMP + H2O <=> Adenosine + Orthophosphate (R00183, EC 3.1.3.5). Catalysed by 5'/3'-nucleotidase: Daes_1747; 5'-nucleotidase / UDP-sugar diphosphatase: Daes_2586.
4. Adenosine => Inosine. Adenosine + H2O <=> Inosine + Ammonia (R01560, EC 3.5.4.4). Catalysed by adenosine deaminase: Daes_1275; purine-nucleoside/S-methyl-5'-thioadenosine phosphorylase / adenosine deaminase: Daes_3156.
5. Inosine <=> Hypoxanthine. Inosine + Orthophosphate <=> Hypoxanthine + alpha-D-Ribose 1-phosphate (R01863, EC 2.4.2.1). Catalysed by purine-nucleoside phosphorylase: Daes_2085; purine-nucleoside/S-methyl-5'-thioadenosine phosphorylase / adenosine deaminase: Daes_3156; purine/pyrimidine-nucleoside phosphorylase: Daes_2588.
6. Hypoxanthine => Xanthine. Hypoxanthine + NAD+ + H2O <=> Xanthine + NADH + H+ (R01768, EC 1.17.1.4). Catalysed by xanthine dehydrogenase FAD-binding subunit: Daes_3249.
7. Xanthine => Urate. Xanthine + NAD+ + H2O <=> Urate + NADH + H+ (R02103, EC 1.17.1.4). Catalysed by xanthine dehydrogenase FAD-binding subunit: Daes_3249.

[Guanine ribonucleotide degradation, GMP => Urate (module M00959, partly present)]
1. GMP => Guanosine. GMP + H2O <=> Guanosine + Orthophosphate (R01227, EC 3.1.3.5). Catalysed by 5'/3'-nucleotidase: Daes_1747; 5'-nucleotidase / UDP-sugar diphosphatase: Daes_2586.
2. Guanosine <=> Guanine. Guanosine + Orthophosphate <=> Guanine + alpha-D-Ribose 1-phosphate (R02147, EC 2.4.2.1). Catalysed by purine-nucleoside phosphorylase: Daes_2085; purine-nucleoside/S-methyl-5'-thioadenosine phosphorylase / adenosine deaminase: Daes_3156; purine/pyrimidine-nucleoside phosphorylase: Daes_2588.
3. Guanine => Xanthine. Reaction R01676. No gene is listed for this step.
4. Xanthine => Urate. Reaction R02103 (Daes_3249), as in step 7 of module M00958.

[Further reactions]
Adenine <=> AMP. AMP + Diphosphate <=> Adenine + 5-Phospho-alpha-D-ribose 1-diphosphate (R00190, EC 2.4.2.7). Catalysed by adenine phosphoribosyltransferase: Daes_1496.
Hypoxanthine => IMP. IMP + Diphosphate <=> Hypoxanthine + 5-Phospho-alpha-D-ribose 1-diphosphate (R01132, EC 2.4.2.8). Catalysed by hypoxanthine phosphoribosyltransferase: Daes_3129.
dGTP => Deoxyguanosine. dGTP + H2O <=> Deoxyguanosine + Triphosphate (R01856, EC 3.1.5.1). Catalysed by dGTPase: Daes_1434.
dGMP => Deoxyguanosine. dGMP + H2O <=> Deoxyguanosine + Orthophosphate (R01968, EC 3.1.3.5). Catalysed by 5'/3'-nucleotidase: Daes_1747; 5'-nucleotidase / UDP-sugar diphosphatase: Daes_2586.
Deoxyguanosine <=> Guanine. Deoxyguanosine + Orthophosphate <=> Guanine + 2-Deoxy-D-ribose 1-phosphate (R01969, EC 2.4.2.1). Catalysed by purine-nucleoside phosphorylase: Daes_2085.
Guanine => GMP. GMP + Diphosphate <=> Guanine + 5-Phospho-alpha-D-ribose 1-diphosphate (R01229, EC 2.4.2.22, 2.4.2.8). Catalysed by hypoxanthine phosphoribosyltransferase: Daes_3129; xanthine phosphoribosyltransferase: Daes_1429.
dGMP <=> dGDP. ATP + dGMP <=> ADP + dGDP (R02090, EC 2.7.4.8). Catalysed by guanylate kinase: Daes_2313.
Cytosine => Uracil. Cytosine + H2O <=> Uracil + Ammonia (R00974, EC 3.5.4.1). Catalysed by cytosine/creatinine deaminase: Daes_2101.
Uracil => UMP. UMP + Diphosphate <=> Uracil + 5-Phospho-alpha-D-ribose 1-diphosphate (R00966, EC 2.4.2.9). Catalysed by uracil phosphoribosyltransferase: Daes_2339; pyrimidine operon attenuation protein / uracil phosphoribosyltransferase: Daes_2843.
UMP => Uridine. UMP + H2O <=> Uridine + Orthophosphate (R00963, EC 3.1.3.5). Catalysed by 5'/3'-nucleotidase: Daes_1747; 5'-nucleotidase / UDP-sugar diphosphatase: Daes_2586.
Uridine <=> Uracil. Uridine + Orthophosphate <=> Uracil + alpha-D-Ribose 1-phosphate (R01876, EC 2.4.2.2). Catalysed by purine/pyrimidine-nucleoside phosphorylase: Daes_2588.
CMP => Cytidine. CMP + H2O <=> Cytidine + Orthophosphate (R00511, EC 3.1.3.5). Catalysed by 5'/3'-nucleotidase: Daes_1747; 5'-nucleotidase / UDP-sugar diphosphatase: Daes_2586.
CMP <=> CDP. ATP + CMP <=> ADP + CDP (R00512, EC 2.7.4.25). Catalysed by CMP/dCMP kinase: Daes_3017.
Cytidine => Uridine. Cytidine + H2O <=> Uridine + Ammonia (R01878, EC 3.5.4.5). Catalysed by cytidine deaminase: Daes_1839.
Cytidine <=> Cytosine. Cytidine + Orthophosphate <=> Cytosine + alpha-D-Ribose 1-phosphate (R02296, EC 2.4.2.2). Catalysed by purine/pyrimidine-nucleoside phosphorylase: Daes_2588.
dCMP => dUMP. dCMP + H2O <=> dUMP + Ammonia (R01663, EC 3.5.4.12). Catalysed by dCMP deaminase: Daes_2812.
dUMP => dUDP. ATP + dUMP <=> ADP + dUDP (R02098, EC 2.7.4.9). Catalysed by dTMP kinase: Daes_1749.
dUMP => Deoxyuridine. dUMP + H2O <=> Deoxyuridine + Orthophosphate (R02102, EC 3.1.3.5). Catalysed by 5'/3'-nucleotidase: Daes_1747; 5'-nucleotidase / UDP-sugar diphosphatase: Daes_2586.
dCMP => Deoxycytidine. dCMP + H2O <=> Deoxycytidine + Orthophosphate (R01664, EC 3.1.3.5). Catalysed by 5'/3'-nucleotidase: Daes_1747; 5'-nucleotidase / UDP-sugar diphosphatase: Daes_2586.
dCMP <=> dCDP. ATP + dCMP <=> ADP + dCDP (R01665, EC 2.7.4.25). Catalysed by CMP/dCMP kinase: Daes_3017.
Deoxycytidine => Deoxyuridine. Deoxycytidine + H2O <=> Deoxyuridine + Ammonia (R02485, EC 3.5.4.5). Catalysed by cytidine deaminase: Daes_1839.
dTMP => Thymidine. dTMP + H2O <=> Thymidine + Orthophosphate (R01569, EC 3.1.3.5). Catalysed by 5'/3'-nucleotidase: Daes_1747; 5'-nucleotidase / UDP-sugar diphosphatase: Daes_2586.
Thymidine <=> Thymine. Thymidine + Orthophosphate <=> Thymine + 2-Deoxy-D-ribose 1-phosphate (R01570, EC 2.4.2.2, 2.4.2.4). Catalysed by thymidine phosphorylase: Daes_1838; purine/pyrimidine-nucleoside phosphorylase: Daes_2588.
dTTP => dTMP. dTTP + H2O <=> dTMP + Diphosphate (R11323, EC 3.6.1.9, 3.6.1.-). Catalysed by nucleoside triphosphate diphosphatase: Daes_2109; nucleoside triphosphate pyrophosphatase: Daes_1425.
Adenosine <=> AMP. ATP + Adenosine <=> ADP + AMP (R00185, EC 2.7.1.20). Catalysed by adenosine kinase: Daes_1412.
Adenosine <=> Adenine. Adenosine + Orthophosphate <=> Adenine + alpha-D-Ribose 1-phosphate (R01561, EC 2.4.2.1). Catalysed by purine-nucleoside phosphorylase: Daes_2085; purine-nucleoside/S-methyl-5'-thioadenosine phosphorylase / adenosine deaminase: Daes_3156; purine/pyrimidine-nucleoside phosphorylase: Daes_2588.
Xanthine => Xanthosine 5'-phosphate. Xanthosine 5'-phosphate + Diphosphate <=> Xanthine + 5-Phospho-alpha-D-ribose 1-diphosphate (R02142, EC 2.4.2.22, 2.4.2.8). Catalysed by hypoxanthine phosphoribosyltransferase: Daes_3129; xanthine phosphoribosyltransferase: Daes_1429.
Xanthosine 5'-phosphate => Xanthosine. Xanthosine 5'-phosphate + H2O <=> Xanthosine + Orthophosphate (R02719, EC 3.1.3.5). Catalysed by 5'/3'-nucleotidase: Daes_1747; 5'-nucleotidase / UDP-sugar diphosphatase: Daes_2586.
Xanthosine <=> Xanthine. Xanthosine + Orthophosphate <=> Xanthine + alpha-D-Ribose 1-phosphate (R02297, EC 2.4.2.1). Catalysed by purine-nucleoside phosphorylase: Daes_2085; purine/pyrimidine-nucleoside phosphorylase: Daes_2588.
ATP => AMP. ATP + H2O <=> AMP + Diphosphate (R00087, EC 3.6.1.9). Catalysed by nucleoside triphosphate diphosphatase: Daes_2109.
ATP => dATP. ATP + Formate <=> dATP + CO2 + H2O (R11634, EC 1.1.98.6). Catalysed by ribonucleoside-triphosphate reductase (formate): Daes_0971, Daes_2498.
GTP => GMP. GTP + H2O <=> GMP + Diphosphate (R00426, EC 3.6.1.9). Catalysed by nucleoside triphosphate diphosphatase: Daes_2109.
GTP => dGTP. GTP + Formate <=> dGTP + CO2 + H2O (R11633, EC 1.1.98.6). Catalysed by ribonucleoside-triphosphate reductase (formate): Daes_0971, Daes_2498.
UTP => UMP. UTP + H2O <=> UMP + Diphosphate (R00662, EC 3.6.1.9, 3.6.1.-). Catalysed by nucleoside triphosphate diphosphatase: Daes_2109; nucleoside triphosphate pyrophosphatase: Daes_1425.
UTP => dUTP. UTP + Formate <=> dUTP + CO2 + H2O (R11635, EC 1.1.98.6). Catalysed by ribonucleoside-triphosphate reductase (formate): Daes_0971, Daes_2498.
CTP => CMP. CTP + H2O <=> CMP + Diphosphate (R00515, EC 3.6.1.9, 3.6.1.-). Catalysed by nucleoside triphosphate diphosphatase: Daes_2109; nucleoside triphosphate pyrophosphatase: Daes_1425.
CTP => dCTP. CTP + Formate <=> dCTP + CO2 + H2O (R11636, EC 1.1.98.6). Catalysed by ribonucleoside-triphosphate reductase (formate): Daes_0971, Daes_2498.
XTP => Xanthosine 5'-phosphate. XTP + H2O <=> Xanthosine 5'-phosphate + Diphosphate (R02720, EC 3.6.1.66). Catalysed by XTP/dITP diphosphohydrolase: Daes_2988.
dIDP <=> dITP. ATP + dIDP <=> ADP + dITP (R03530, EC 2.7.4.6). Catalysed by nucleoside-diphosphate kinase: Daes_1508.
dITP => 2'-Deoxyinosine 5'-phosphate. dITP + H2O <=> 2'-Deoxyinosine 5'-phosphate + Diphosphate (R03531, EC 3.6.1.66). Catalysed by XTP/dITP diphosphohydrolase: Daes_2988.
2'-Deoxyinosine 5'-phosphate => Deoxyinosine. 2'-Deoxyinosine 5'-phosphate + H2O <=> Deoxyinosine + Orthophosphate (R12958, EC 3.1.3.5). Catalysed by 5'/3'-nucleotidase: Daes_1747; 5'-nucleotidase / UDP-sugar diphosphatase: Daes_2586.
Deoxyinosine <=> Hypoxanthine. Deoxyinosine + Orthophosphate <=> Hypoxanthine + 2-Deoxy-D-ribose 1-phosphate (R02748, EC 2.4.2.1). Catalysed by purine-nucleoside phosphorylase: Daes_2085.
IDP <=> ITP. ATP + IDP <=> ADP + ITP (R00722, EC 2.7.4.6). Catalysed by nucleoside-diphosphate kinase: Daes_1508.
dAMP <=> dADP. ATP + dAMP <=> ADP + dADP (R01547, EC 2.7.4.3). Catalysed by adenylate kinase: Daes_1532.
dAMP => Deoxyadenosine. dAMP + H2O <=> Deoxyadenosine + Orthophosphate (R02088, EC 3.1.3.5). Catalysed by 5'/3'-nucleotidase: Daes_1747; 5'-nucleotidase / UDP-sugar diphosphatase: Daes_2586.
Deoxyadenosine => Deoxyinosine. Deoxyadenosine + H2O <=> Deoxyinosine + Ammonia (R02556, EC 3.5.4.4). Catalysed by adenosine deaminase: Daes_1275.
Deoxyadenosine <=> Adenine. Deoxyadenosine + Orthophosphate <=> Adenine + 2-Deoxy-D-ribose 1-phosphate (R02557, EC 2.4.2.1). Catalysed by purine-nucleoside phosphorylase: Daes_2085.

[Modules complete in this genome]
Adenine ribonucleotide biosynthesis, IMP => ADP,ATP (M00049)
Guanine ribonucleotide biosynthesis, IMP => GDP,GTP (M00050)
Pyrimidine ribonucleotide biosynthesis, UMP => UDP/UTP,CDP/CTP (M00052)
